A KEGG organism pathway
Organism: Borreliella garinii SZ (Prokaryotes > Bacteria > Spirochaetota > Borreliella)
The steps and any description are KEGG's general ones. This genome's genes are matched to them by orthology.

## Reaction sequence 1
1. beta-D-Glucose 6-phosphate => D-Glucono-1,5-lactone 6-phosphate. beta-D-Glucose 6-phosphate + NADP+ <=> D-Glucono-1,5-lactone 6-phosphate + NADPH + H+ (R02736, EC 1.1.1.363, 1.1.1.49). Catalysed by glucose-6-phosphate 1-dehydrogenase: X921_01060. Alternatively: beta-D-Glucose 6-phosphate + NAD+ <=> D-Glucono-1,5-lactone 6-phosphate + NADH + H+ (R10907, EC 1.1.1.363). Catalysed by glucose-6-phosphate 1-dehydrogenase: X921_01060.
2. D-Glucono-1,5-lactone 6-phosphate => 6-Phospho-D-gluconate. D-Glucono-1,5-lactone 6-phosphate + H2O <=> 6-Phospho-D-gluconate (R02035, EC 3.1.1.31). Catalysed by 6-phosphogluconolactonase: X921_03200.
3. 6-Phospho-D-gluconate => D-Ribulose 5-phosphate. 6-Phospho-D-gluconate + NADP+ <=> D-Ribulose 5-phosphate + CO2 + NADPH + H+ (R01528, EC 1.1.1.44). Catalysed by 6-phosphogluconate dehydrogenase: X921_01475. Alternatively: 6-Phospho-D-gluconate + NAD+ <=> D-Ribulose 5-phosphate + CO2 + NADH + H+ (R10221, EC 1.1.1.343). Catalysed by 6-phosphogluconate dehydrogenase: X921_01475.

## Reaction sequence 2 (genes listed for only part of it)
1. beta-D-Glucose 6-phosphate => D-Glucono-1,5-lactone 6-phosphate. Reaction R02736 (X921_01060), as in step 1 of reaction sequence 1. Alternatively: Reaction R10907 (X921_01060), as in step 1 of reaction sequence 1.
2. D-Glucono-1,5-lactone 6-phosphate => 6-Phospho-D-gluconate. Reaction R02035 (X921_03200), as in step 2 of reaction sequence 1.
3. 6-Phospho-D-gluconate => D-Ribulose 5-phosphate. Reaction R01528 (X921_01475), as in step 3 of reaction sequence 1. Alternatively: Reaction R10221 (X921_01475), as in step 3 of reaction sequence 1.
4. D-Ribulose 5-phosphate <=> D-Xylulose 5-phosphate. Reaction R01529. No gene is listed for this step.
5. From the product of step 3: D-Ribulose 5-phosphate <=> D-Ribose 5-phosphate. D-Ribose 5-phosphate <=> D-Ribulose 5-phosphate (R01056, EC 5.3.1.6). Catalysed by ribose 5-phosphate isomerase A: X921_00950.
6. D-Ribose 5-phosphate + D-Xylulose 5-phosphate <=> Sedoheptulose 7-phosphate + D-Glyceraldehyde 3-phosphate. Reaction R01641. No gene is listed for this step.
7. Sedoheptulose 7-phosphate + D-Glyceraldehyde 3-phosphate <=> D-Erythrose 4-phosphate + D-Fructose 6-phosphate. Reaction R08575. No gene is listed for this step.
8. D-Erythrose 4-phosphate + D-Xylulose 5-phosphate <=> D-Fructose 6-phosphate + D-Glyceraldehyde 3-phosphate. Reaction R01067. No gene is listed for this step.
9. D-Fructose 6-phosphate <=> alpha-D-Glucose 6-phosphate. alpha-D-Glucose 6-phosphate <=> D-Fructose 6-phosphate (R13199, EC 5.3.1.9). Catalysed by glucose-6-phosphate isomerase: pgi (X921_00585).
10. alpha-D-Glucose 6-phosphate <=> beta-D-Glucose 6-phosphate (R02739, EC 5.3.1.9). Catalysed by glucose-6-phosphate isomerase: pgi.

## Reaction sequence 3 (genes listed for only part of it)
1. D-Ribulose 5-phosphate + Formaldehyde <=> D-arabino-Hex-3-ulose 6-phosphate. Reaction R05338. No gene is listed for this step.
2. D-arabino-Hex-3-ulose 6-phosphate <=> D-Fructose 6-phosphate. Reaction R05339. No gene is listed for this step.
3. D-Fructose 6-phosphate => D-Fructose 1,6-bisphosphate. ATP + D-Fructose 6-phosphate <=> ADP + D-Fructose 1,6-bisphosphate (R00756, EC 2.7.1.11). Catalysed by 6-phosphofructokinase 1: X921_00600.
4. D-Fructose 1,6-bisphosphate <=> D-Glyceraldehyde 3-phosphate. D-Fructose 1,6-bisphosphate <=> Glycerone phosphate + D-Glyceraldehyde 3-phosphate (R01068, EC 4.1.2.13). Catalysed by fructose-bisphosphate aldolase, class II: X921_02050.

## Further reactions
* D-Ribose 5-phosphate <=> 5-Phospho-alpha-D-ribose 1-diphosphate. ATP + D-Ribose 5-phosphate <=> AMP + 5-Phospho-alpha-D-ribose 1-diphosphate (R01049, EC 2.7.6.1). Catalysed by ribose-phosphate pyrophosphokinase: X921_01560.
* D-Fructose 6-phosphate <=> D-Fructose 1,6-bisphosphate. Diphosphate + D-Fructose 6-phosphate <=> Orthophosphate + D-Fructose 1,6-bisphosphate (R00764, EC 2.7.1.90). Catalysed by diphosphate-dependent phosphofructokinase: X921_04210.
* alpha-D-Glucose 6-phosphate <=> beta-D-Fructose 6-phosphate (R02740, EC 5.3.1.9). Catalysed by glucose-6-phosphate isomerase: pgi.
* alpha-D-Ribose 1-phosphate <=> D-Ribose 5-phosphate (R01057, EC 5.4.2.2). Catalysed by phosphoglucomutase: X921_04290.

The pathway described above: Pentose phosphate pathway - Borreliella garinii SZ
KEGG pathway bgs00030
Class: Metabolism > Carbohydrate metabolism

## Modules complete in this genome
* PRPP biosynthesis, ribose-5P => PRPP (M00005)
* Pentose phosphate pathway, oxidative phase, glucose-6P => ribulose-5P (M00006)
